Cardiolipin Biosynthesis CL(18:4(6Z,9Z,12Z,15Z)/14:0/20:2(11Z,14Z)/18:2(9Z,12Z)) (SMP0218954)

Organism: Homo sapiens
Category: Metabolite Pathway / Metabolic

Description
Cardiolipin (CL) is an important component of the inner mitochondrial membrane where it constitutes about 20% of the total lipid composition. It is essential for the optimal function of numerous enzymes that are involved in mitochondrial energy metabolism (Wikipedia). Cardiolipin biosynthesis occurs mainly in the mitochondria, but there also exists an alternative synthesis route for CDP-diacylglycerol that takes place in the endoplasmic reticulum. This second route may supplement this pathway. All membrane-localized enzymes are coloured dark green in the image. First, dihydroxyacetone phosphate (or glycerone phosphate) from glycolysis is used by the cytosolic enzyme glycerol-3-phosphate dehydrogenase [NAD(+)] to synthesize sn-glycerol 3-phosphate. Second, the mitochondrial outer membrane enzyme glycerol-3-phosphate acyltransferase esterifies an acyl-group to the sn-1 position of sn-glycerol 3-phosphate to form 1-acyl-sn-glycerol 3-phosphate (lysophosphatidic acid or LPA). Third, the enzyme 1-acyl-sn-glycerol-3-phosphate acyltransferase converts LPA into phosphatidic acid (PA or 1,2-diacyl-sn-glycerol 3-phosphate) by esterifying an acyl-group to the sn-2 position of the glycerol backbone. PA is then transferred to the inner mitochondrial membrane to continue cardiolipin synthesis. Fourth, magnesium-dependent phosphatidate cytidylyltransferase catalyzes the conversion of PA into CDP-diacylglycerol. Fifth, CDP-diacylglycerol--glycerol-3-phosphate 3-phosphatidyltransferase synthesizes phosphatidylglycerophosphate (PGP). Sixth, phosphatidylglycerophosphatase and protein-tyrosine phosphatase dephosphorylates PGP to form phosphatidylglycerol (PG). Last, cardiolipin synthase catalyzes the synthesis of cardiolipin by transferring a phosphatidyl group from a second CDP-diacylglycerol to PG. It requires a divalent metal cation cofactor.

Reactions among these elements
1. Dihydroxyacetone phosphate + NADH => Glycerol 3-phosphate + NAD; catalysed by Glycerol-3-phosphate dehydrogenase [NAD(+)], cytoplasmic (GPD1)
2. Stearidonoyl-CoA + Glycerol 3-phosphate => Coenzyme A + LysoPA(18:4(6Z,9Z,12Z,15Z)/0:0); catalysed by Glycerol-3-phosphate acyltransferase (GPAM)

Proteins
Glycerol-3-phosphate dehydrogenase [NAD(+)], cytoplasmic (GPD1, P21695); 1-Acyl-sn-glycerol-3-phosphate acyltransferase epsilon (AGPAT5, Q9NUQ2); Phosphatidate cytidylyltransferase 2 (CDS2, O95674); CDP-diacylglycerol--glycerol-3-phosphate 3-phosphatidyltransferase, mitochondrial (PGS1, Q32NB8); Phosphatidylglycerophosphatase and protein-tyrosine phosphatase 1 (PTPMT1, Q8WUK0); Cardiolipin synthase (CRLS1, Q9UJA2); Glycerol-3-phosphate acyltransferase

Genes in the diagram
GPAM

Metabolites
CDP-DG(20:2(11Z,14Z)/18:2(9Z,12Z)); Coenzyme A; Cytidine monophosphate; Cytidine triphosphate; Dihydroxyacetone phosphate; Glycerol 3-phosphate; Hydrogen Ion; LysoPA(18:4(6Z,9Z,12Z,15Z)/0:0); NAD; NADH; PA(18:4(6Z,9Z,12Z,15Z)/14:0); PG(16:0/16:0); Phosphate; Pyrophosphate; Stearidonoyl-CoA; Tetradecanoyl-CoA ; Water

References
PMID 16678169, PMID 21173190, PMID 22409430, PMID 18238778, PMID 16460752, PMID 24549054, PMID 7772607, PMID 14702039, PMID 17974005